One subsystem of KBase model GCF_000260965.1, a genome-scale metabolic model of Methylophaga frappieri: 4 reactions and 6 genes.
The model file names no subsystems; reactions are grouped by the subsystem or pathway that their identifiers have in BiGG, VMH, KEGG or MetaCyc, so a group may be only a fragment of its pathway.

1. D-Fructose 1-phosphate D-glyceraldehyde-3-phosphate-lyase, EC 4.1.2.13
   D-fructose-1-phosphate <-> Glycerone-phosphate + D-Glyceraldehyde  (cytosol)
   Genes: Q7C_RS10335
   KEGG R02568

2. D-Mannose 6-phosphate 1,6-phosphomutase, EC 5.4.2.8
   D-mannose-6-phosphate <-> D-Mannose1-phosphate  (cytosol)
   Genes: Q7C_RS03535 and Q7C_RS10940
   KEGG R01818

3. GDP:D-mannose-1-phosphate guanylyltransferase, EC 2.7.7.22
   GDP + D-Mannose1-phosphate <-> Phosphate + GDP-mannose  (cytosol)
   Genes: Q7C_RS10960
   KEGG R00883

4. GDP-mannose 4,6-hydro-lyase (GDP-4-dehydro-6-deoxy-D-mannose-forming), EC 4.2.1.47
   GDP-mannose -> H2O + GDP-4-dehydro-D-rhamnose  (cytosol)
   Genes: Q7C_RS11015 and Q7C_RS10985
   KEGG R00888

Genes: Q7C_RS11015, Q7C_RS10985, Q7C_RS10335, Q7C_RS10960, Q7C_RS03535, Q7C_RS10940

Subsystem: Fructose and mannose metabolism